Pathway: Pantothenate and CoA biosynthesis - Bacillus megaterium WSH-002
KEGG pathway bmh00770
Organism: Bacillus megaterium WSH-002 (Prokaryotes > Bacteria > Bacilli > Priestia)
Projected from a reference pathway through KEGG orthologs, so not all of it need apply to this organism.
Class: Metabolism > Metabolism of cofactors and vitamins

## Pantothenate biosynthesis, valine/L-aspartate => pantothenate (module M00119, complete in this genome)
Step 1: L-Valine <=> 3-Methyl-2-oxobutanoic acid. L-Valine + 2-Oxoglutarate <=> 3-Methyl-2-oxobutanoic acid + L-Glutamate (R01214, EC 2.6.1.42). Catalysed by branched-chain amino acid aminotransferase: ywaA (BMWSH_2692).
Step 2: 3-Methyl-2-oxobutanoic acid => 2-Dehydropantoate. 5,10-Methylenetetrahydrofolate + 3-Methyl-2-oxobutanoic acid + H2O <=> Tetrahydrofolate + 2-Dehydropantoate (R01226, EC 2.1.2.11). Catalysed by 3-methyl-2-oxobutanoate hydroxymethyltransferase: panB (BMWSH_3840).
Step 3: 2-Dehydropantoate <=> (R)-Pantoate. (R)-Pantoate + NADP+ <=> 2-Dehydropantoate + NADPH + H+ (R02472, EC 1.1.1.169). Catalysed by 2-dehydropantoate 2-reductase: panE2 (BMWSH_0940), panE1 (BMWSH_3274).
Step 4: New starting compound: L-Aspartate => beta-Alanine. L-Aspartate <=> beta-Alanine + CO2 (R00489, EC 4.1.1.11). Catalysed by aspartate 1-decarboxylase: panD (BMWSH_3838).
Step 5: (R)-Pantoate + beta-Alanine => Pantothenate. ATP + (R)-Pantoate + beta-Alanine <=> AMP + Diphosphate + Pantothenate (R02473, EC 6.3.2.1). Catalysed by pantoate--beta-alanine ligase: panC (BMWSH_3839).

## Coenzyme A biosynthesis, pantothenate => CoA (module M00120, complete in this genome)
Step 1: Pantothenate => D-4'-Phosphopantothenate. ATP + Pantothenate <=> ADP + D-4'-Phosphopantothenate (R03018, EC 2.7.1.33). Catalysed by type III pantothenate kinase: coaX (BMWSH_5139).
Step 2: D-4'-Phosphopantothenate => (R)-4'-Phosphopantothenoyl-L-cysteine. CTP + D-4'-Phosphopantothenate + L-Cysteine <=> CMP + Diphosphate + (R)-4'-Phosphopantothenoyl-L-cysteine (R04231, EC 6.3.2.5). Catalysed by phosphopantothenoylcysteine decarboxylase / phosphopantothenate---cysteine ligase: coaBC (BMWSH_0987).
Step 3: (R)-4'-Phosphopantothenoyl-L-cysteine => Pantetheine 4'-phosphate. (R)-4'-Phosphopantothenoyl-L-cysteine <=> Pantetheine 4'-phosphate + CO2 (R03269, EC 4.1.1.36). Catalysed by phosphopantothenoylcysteine decarboxylase / phosphopantothenate---cysteine ligase: coaBC.
Step 4: Pantetheine 4'-phosphate <=> Dephospho-CoA. ATP + Pantetheine 4'-phosphate <=> Diphosphate + Dephospho-CoA (R03035, EC 2.7.7.3). Catalysed by pantetheine-phosphate adenylyltransferase: coaD (BMWSH_0929).
Step 5: Dephospho-CoA => CoA. ATP + Dephospho-CoA <=> ADP + CoA (R00130, EC 2.7.1.24). Catalysed by dephospho-CoA kinase: coaE (BMWSH_0490).

## Further reactions
  3-Aminopropanal => beta-Alanine. 3-Aminopropanal + NAD+ + H2O <=> beta-Alanine + NADH + H+ (R00904, EC 1.2.1.3). Catalysed by aldehyde dehydrogenase (NAD+): ywdH (BMWSH_3108), BMWSH_3664, dhaS (BMWSH_3238), BMWSH_1811.
  CoA + Apo-[acyl-carrier protein] => Acyl-carrier protein + Adenosine 3',5'-bisphosphate. CoA + Apo-[acyl-carrier protein] <=> Adenosine 3',5'-bisphosphate + Acyl-carrier protein (R01625, EC 2.7.8.7). Catalysed by holo-[acyl-carrier protein] synthase: acpS (BMWSH_5008).
  Pyruvate => (S)-2-Acetolactate. (S)-2-Acetolactate + CO2 <=> 2 Pyruvate (R00226, EC 2.2.1.6). Catalysed by acetolactate synthase I/II/III large subunit: BMWSH_0551, ilvB (BMWSH_4290), BMWSH_3499, alsS (BMWSH_4459); acetolactate synthase I/III small subunit: ilvH (BMWSH_0552).
  (S)-2-Acetolactate => (R)-2,3-Dihydroxy-3-methylbutanoate. (R)-2,3-Dihydroxy-3-methylbutanoate + NADP+ <=> (S)-2-Acetolactate + NADPH + H+ (R04439, EC 1.1.1.86). Catalysed by ketol-acid reductoisomerase: ilvC (BMWSH_0553).
  (R)-2,3-Dihydroxy-3-methylbutanoate => 3-Methyl-2-oxobutanoic acid. (R)-2,3-Dihydroxy-3-methylbutanoate <=> 3-Methyl-2-oxobutanoic acid + H2O (R04441, EC 4.2.1.9). Catalysed by dihydroxy-acid dehydratase: ilvD (BMWSH_2698).
  5,6-Dihydrouracil <=> Uracil. 5,6-Dihydrouracil + NAD+ <=> Uracil + NADH + H+ (R00977, EC 1.3.1.1). Catalysed by dihydropyrimidine dehydrogenase (NAD+) subunit PreT: gltB (BMWSH_0810).
  3-Ureidopropionate => beta-Alanine. 3-Ureidopropionate + H2O <=> beta-Alanine + CO2 + Ammonia (R00905, EC 3.5.1.6). Catalysed by beta-ureidopropionase / N-carbamoyl-L-amino-acid hydrolase: BMWSH_2560.
  Pantetheine => Pantetheine 4'-phosphate. ATP + Pantetheine <=> ADP + Pantetheine 4'-phosphate (R02971, EC 2.7.1.33). Catalysed by type III pantothenate kinase: coaX.
  N-((R)-Pantothenoyl)-L-cysteine => (R)-4'-Phosphopantothenoyl-L-cysteine. ATP + N-((R)-Pantothenoyl)-L-cysteine <=> ADP + (R)-4'-Phosphopantothenoyl-L-cysteine (R04391, EC 2.7.1.33). Catalysed by type III pantothenate kinase: coaX.

## Modules complete in this genome
  Valine/isoleucine biosynthesis, pyruvate => valine / 2-oxobutanoate => isoleucine (M00019)
  Pantothenate biosynthesis, valine/L-aspartate => pantothenate (M00119)
  Coenzyme A biosynthesis, pantothenate => CoA (M00120)
